bigg_universe (cdanielmachado/carveme): Pyrimidine metabolism
Organism: an organism or community that the file does not name
43 reactions.
The model file names no subsystems; reactions are grouped by the subsystem or pathway that their identifiers have in BiGG, VMH, KEGG or MetaCyc, so a group may be only a fragment of its pathway.

1. ASPCMY
   L-Aspartate + Carbamoyl phosphate <-> H+ + N-carbamoyl-L-aspartate + Phosphate  (cytosol)

2. DHNCM
   (S)-Dihydroorotate + H2O <-> H+ + N-carbamoyl-L-aspartate  (cytosol)

3. CPS_1
   ATP + H+ + Bicarbonate + Ammonium <-> ADP + Carbamoyl phosphate + Phosphate  (cytosol)

4. Aspartate carbamoyltransferase, cytosol (ASPCT_1), EC 2.1.3.2
   L-Aspartate + Carbamoyl phosphate <-> N-Carbamoyl-L-aspartate + Phosphate  (cytosol)

5. CTP synthase (NH3) (CTPS1n)
   ATP + Ammonium + UTP <-> ADP + CTP + 2 H+ + Phosphate  (nucleus)

6. CTP synthase (glutamine) (CTPS2n)
   ATP + L-Glutamine + H2O + UTP <-> ADP + CTP + L-Glutamate + 2 H+ + Phosphate  (nucleus)

7. Cytidylate kinase (CMP),nuclear (CYTK1n), EC 2.7.4.14, 2.7.4.25
   ATP + CMP <-> ADP + CDP  (nucleus)

8. DATP:uridine 5'-phosphotransferase (DATUP), EC 2.7.1.48
   DATP + Uridine <-> DADP + H+ + UMP  (cytosol)

9. DATP:cytidine 5'-phosphotransferase (DATCY), EC 2.7.1.48
   Cytidine + DATP <-> CMP + DADP + H+  (cytosol)

10. DCTP:uridine 5'-phosphotransferase (DCTUP), EC 2.7.1.48
   DCTP + Uridine <-> DCDP + H+ + UMP  (cytosol)

11. DCTP:cytidine 5'-phosphotransferase (DCTCP), EC 2.7.1.48
   Cytidine + DCTP <-> CMP + DCDP + H+  (cytosol)

12. DGTP:uridine 5'-phosphotransferase (DGTUP), EC 2.7.1.48
   DGTP + Uridine <-> DGDP + H+ + UMP  (cytosol)

13. DGTP:cytidine 5'-phosphotransferase (DGTCY), EC 2.7.1.48
   Cytidine + DGTP <-> CMP + DGDP + H+  (cytosol)

14. DTTP:uridine 5'-phosphotransferase (DTTUP), EC 2.7.1.48
   DTTP + Uridine <-> DTDP + H+ + UMP  (cytosol)

15. DTDP phosphohydrolase (DTPH), EC 3.6.1.5
   DTDP + H2O <-> DTMP + H+ + Phosphate  (cytosol)

16. Thymidylate synthase (FAD dependent) (TMDS3), EC 2.1.1.148
   DUMP + H+ + 5,10-Methylenetetrahydrofolate + NADPH <-> DTMP + NADP+ + 5,6,7,8-Tetrahydrofolate  (cytosol)

17. DTTP:cytidine 5'-phosphotransferase (DTTGY), EC 2.7.1.48
   Cytidine + DTTP <-> CMP + DTDP + H+  (cytosol)

18. DUTP:uridine 5'-phosphotransferase (DUTUP), EC 2.7.1.48
   DUTP + Uridine <-> DUDP + H+ + UMP  (cytosol)

19. DUTP:cytidine 5'-phosphotransferase (DUTCP), EC 2.7.1.48
   Cytidine + DUTP <-> CMP + DUDP + H+  (cytosol)

20. Uridine kinase (ITP:Uridine) (URIK3), EC 2.7.1.48
   ITP + Uridine <-> H+ + IDP + UMP  (cytosol)

21. ITP:cytidine 5'-phosphotransferase (ITCY), EC 2.7.1.48
   Cytidine + ITP <-> CMP + H+ + IDP  (cytosol)

22. Pyruvate kinase(5) (PYK5), EC 2.7.1.40
   H+ + IDP + Phosphoenolpyruvate <-> ITP + Pyruvate  (cytosol)

23. UTP:uridine 5'-phosphotransferase (UTUP), EC 2.7.1.48
   Uridine + UTP <-> H+ + UDP + UMP  (cytosol)

24. DCMP deaminase (DCMPDA), EC 3.5.4.12
   DCMP + H2O + H+ <-> DUMP + Ammonium  (cytosol)

25. DCTP deaminase (DCTPD2), EC 3.5.4.13
   CTP + H2O + H+ <-> Ammonium + UTP  (cytosol)

26. Nucleoside-triphosphatase (UTP) (NTP7), EC 3.1.3.2, 3.6.1.15, 3.6.1.39, 3.6.1.5
   H2O + UTP <-> H+ + Phosphate + UDP  (cytosol)

27. RNTR4_2
   Reduced FMN + UTP <-> DUTP + FMN C17H19N4O9P + H2O  (cytosol)

28. RNTR3_2
   CTP + Reduced FMN <-> DCTP + FMN C17H19N4O9P + H2O  (cytosol)

29. UTP:cytidine 5'-phosphotransferase (UTCY), EC 2.7.1.48
   Cytidine + UTP <-> CMP + H+ + UDP  (cytosol)

30. Dihydropyrimidinase (DHPD), EC 3.5.2.2
   5,6-dihydrouracil + H2O <-> N-Carbamoyl-beta-alanine  (cytosol)

31. Beta-ureidopropionase (BUPN), EC 3.5.1.6
   N-Carbamoyl-beta-alanine + H2O + H+ <-> Beta-Alanine + CO2 + Ammonium  (cytosol)

32. Deoxyuridine kinase (ATP:Deoxyuridine), mitochondrial (DURIK1m), EC 2.7.1.145, 2.7.1.21
   ATP + Deoxyuridine <-> ADP + DUMP + H+  (mitochondria)

33. DUTP diphosphatase (DUTPDPm), EC 3.6.1.-, 3.6.1.23, 3.6.1.9
   DUTP + H2O <-> DUMP + H+ + Diphosphate  (mitochondria)

34. DUTP diphosphatase, nuclear (DUTPDPn), EC 3.6.1.-, 3.6.1.23, 3.6.1.9
   DUTP + H2O <-> DUMP + H+ + Diphosphate  (nucleus)

35. Hydrogen-carbonate:L-glutamine amido-ligase, mitochondria (HCGALm), EC 6.3.5.5
   2 ATP + L-Glutamine + H2O + Bicarbonate <-> 2 ADP + Carbamoyl phosphate + L-Glutamate + 2 H+ + Phosphate  (mitochondria)

36. Aspartate carbamoyltransferase, mitochondria (ASPCTm), EC 2.1.3.2
   L-Aspartate + Carbamoyl phosphate <-> N-Carbamoyl-L-aspartate + Phosphate  (mitochondria)

37. Dihydroorotase (DHR), EC 3.5.2.3
   N-Carbamoyl-L-aspartate <-> (S)-Dihydroorotate + H2O + H+  (mitochondria)

38. Dihydroorotate oxidase, mitochondria (DHROm), EC 1.3.99.11
   (S)-Dihydroorotate + H+ + O2 <-> Hydrogen peroxide + Orotate  (mitochondria)

39. PURGL
   H2O + Pseudouridine 5-phosphate <-> 2 H+ + Alpha-D-Ribose 5-phosphate + Uracil  (cytosol)

40. Pyrimidine-nucleoside phosphorylase (cytosine) (PYNP1), EC 2.4.2.2
   Cytosine + Alpha-D-Ribose 1-phosphate <-> Cytidine + Phosphate  (cytosol)

41. 2',3'-Cyclic-Nucleotide 3'-Phosphodiesterase (RE1860E), EC 3.1.4.16
   2',3'-Cyclic UMP + H2O <-> 3 UMP + H+  (extracellular space)

42. Thioredoxin-disulfide reductase, chloroplast (TDSRh), EC 1.6.4.5, 1.8.1.9
   H+ + NADPH + Oxidized thioredoxin <-> NADP+ + Reduced thioredoxin  (chloroplast)

43. Thymidine kinase (ATP:thymidine) (TMDK1m), EC 2.7.1.145, 2.7.1.21
   ATP + Thymidine <-> ADP + DTMP + H+  (mitochondria)